Terpenoid backbone biosynthesis - Helicobacter pylori B38
KEGG pathway hpb00900
Organism: Helicobacter pylori B38 (Prokaryotes > Bacteria > Campylobacterota > Helicobacter)
Genes are placed on KEGG's reference pathway by orthology. The organism may not use every step.
Only part of this genome's gene assignments is listed here.
Class: Metabolism > Metabolism of terpenoids and polyketides

[C5 isoprenoid biosynthesis, non-mevalonate pathway (module M00096, partly present)]
(1) D-Glyceraldehyde 3-phosphate + Pyruvate <=> 1-Deoxy-D-xylulose 5-phosphate. Pyruvate + D-Glyceraldehyde 3-phosphate <=> 1-Deoxy-D-xylulose 5-phosphate + CO2 (R05636, EC 2.2.1.7). Catalysed by 1-deoxy-D-xylulose-5-phosphate synthase: dxs (HELPY_0357).
(2) 1-Deoxy-D-xylulose 5-phosphate => 2-C-Methyl-D-erythritol 4-phosphate. 2-C-Methyl-D-erythritol 4-phosphate + NADP+ <=> 1-Deoxy-D-xylulose 5-phosphate + NADPH + H+ (R05688, EC 1.1.1.267). Catalysed by 1-deoxy-D-xylulose-5-phosphate reductoisomerase: dxr (HELPY_0219).
(3) 2-C-Methyl-D-erythritol 4-phosphate => 4-(Cytidine 5'-diphospho)-2-C-methyl-D-erythritol. 2-C-Methyl-D-erythritol 4-phosphate + CTP <=> 4-(Cytidine 5'-diphospho)-2-C-methyl-D-erythritol + Diphosphate (R05633, EC 2.7.7.60). Catalysed by 2-C-methyl-D-erythritol 4-phosphate cytidylyltransferase / 2-C-methyl-D-erythritol 2,4-cyclodiphosphate synthase: ispDF (HELPY_0434).
(4) 4-(Cytidine 5'-diphospho)-2-C-methyl-D-erythritol => 2-Phospho-4-(cytidine 5'-diphospho)-2-C-methyl-D-erythritol. 4-(Cytidine 5'-diphospho)-2-C-methyl-D-erythritol + ATP <=> 2-Phospho-4-(cytidine 5'-diphospho)-2-C-methyl-D-erythritol + ADP (R05634, EC 2.7.1.148). Catalysed by 4-diphosphocytidyl-2-C-methyl-D-erythritol kinase: ispE (HELPY_1414).
(5) 2-Phospho-4-(cytidine 5'-diphospho)-2-C-methyl-D-erythritol => 2-C-Methyl-D-erythritol 2,4-cyclodiphosphate. 2-Phospho-4-(cytidine 5'-diphospho)-2-C-methyl-D-erythritol <=> 2-C-Methyl-D-erythritol 2,4-cyclodiphosphate + CMP (R05637, EC 4.6.1.12). Catalysed by 2-C-methyl-D-erythritol 4-phosphate cytidylyltransferase / 2-C-methyl-D-erythritol 2,4-cyclodiphosphate synthase: ispDF.
(6) 2-C-Methyl-D-erythritol 2,4-cyclodiphosphate => 1-Hydroxy-2-methyl-2-butenyl 4-diphosphate. 2-C-Methyl-D-erythritol 2,4-cyclodiphosphate + 2 Reduced ferredoxin <=> 1-Hydroxy-2-methyl-2-butenyl 4-diphosphate + H2O + 2 Oxidized ferredoxin (R08689, EC 1.17.7.1). Catalysed by (E)-4-hydroxy-3-methylbut-2-enyl-diphosphate synthase: ispG (HELPY_0746). Alternatively: 1-Hydroxy-2-methyl-2-butenyl 4-diphosphate + H2O + Oxidized flavodoxin <=> 2-C-Methyl-D-erythritol 2,4-cyclodiphosphate + Reduced flavodoxin (R10859, EC 1.17.7.3). Catalysed by (E)-4-hydroxy-3-methylbut-2-enyl-diphosphate synthase: ispG.
(7) 1-Hydroxy-2-methyl-2-butenyl 4-diphosphate => Isopentenyl diphosphate. 1-Hydroxy-2-methyl-2-butenyl 4-diphosphate + 2 Reduced ferredoxin + 2 H+ <=> Isopentenyl diphosphate + 2 Oxidized ferredoxin + H2O (R05884, EC 1.17.7.4). Catalysed by 4-hydroxy-3-methylbut-2-en-1-yl diphosphate reductase: ispH (HELPY_1025).
(8) Isopentenyl diphosphate <=> Dimethylallyl diphosphate. Reaction R01123.

[C10-C20 isoprenoid biosynthesis, bacteria (module M00364, partly present)]
(1) Dimethylallyl diphosphate + Isopentenyl diphosphate => Geranyl diphosphate. Dimethylallyl diphosphate + Isopentenyl diphosphate <=> Diphosphate + Geranyl diphosphate (R01658, EC 2.5.1.1). Catalysed by farnesyl diphosphate synthase: ispA (HELPY_0913).
(2) Geranyl diphosphate + Isopentenyl diphosphate => trans,trans-Farnesyl diphosphate. Geranyl diphosphate + Isopentenyl diphosphate <=> Diphosphate + trans,trans-Farnesyl diphosphate (R02003, EC 2.5.1.10). Catalysed by farnesyl diphosphate synthase: ispA.
(3) trans,trans-Farnesyl diphosphate + Isopentenyl diphosphate => Geranylgeranyl diphosphate. Reaction R02061.

[Further reactions]
- 1-Hydroxy-2-methyl-2-butenyl 4-diphosphate => Dimethylallyl diphosphate. Dimethylallyl diphosphate + 2 Oxidized ferredoxin + H2O <=> 1-Hydroxy-2-methyl-2-butenyl 4-diphosphate + 2 Reduced ferredoxin + 2 H+ (R08210, EC 1.17.7.4). Catalysed by 4-hydroxy-3-methylbut-2-en-1-yl diphosphate reductase: ispH.
- trans,trans-Farnesyl diphosphate => di-trans,poly-cis-Undecaprenyl diphosphate. trans,trans-Farnesyl diphosphate + 8 Isopentenyl diphosphate <=> di-trans,poly-cis-Undecaprenyl diphosphate + 8 Diphosphate (R06447, EC 2.5.1.31). Catalysed by undecaprenyl diphosphate synthase: uppS (HELPY_1196).
- trans,trans-Farnesyl diphosphate => all-trans-Octaprenyl diphosphate. trans,trans-Farnesyl diphosphate + 5 Isopentenyl diphosphate <=> all-trans-Octaprenyl diphosphate + 5 Diphosphate (R09248, EC 2.5.1.90). Catalysed by octaprenyl-diphosphate synthase: ispB (HELPY_0245).
